Model Exported from COBRA Toolbox (jensenlab/BacterAI): Pyruvate metabolism
Organism: an organism or community that the file does not name
6 reactions and 4 genes.
The model file names no subsystems; reactions are grouped by the subsystem or pathway that their identifiers have in BiGG, VMH, KEGG or MetaCyc, so a group may be only a fragment of its pathway.

1. Acetyl phosphate phosphohydrolase (R00317), EC 3.6.1.7
   H2O + Acetylphosphate -> Phosphate + Acetate + H+  (cytosol)
   Genes: DK181_RS02935

2. Orthophosphate:oxaloacetate carboxyl-lyase (phosphorylating) (R00345), EC 4.1.1.31
   H2O + CO2 + Phosphoenolpyruvate -> Phosphate + Oxaloacetate + H+  (cytosol)
   Genes: DK181_RS07720

3. NTP:pyruvate O2-phosphotransferase (R02320(dUTP)), EC 2.7.1.40
   Phosphoenolpyruvate + H+ + dUDP -> Pyruvate + dUTP  (cytosol)
   Genes: DK181_RS06595

4. Acetyl-CoA:formate C-acetyltransferase (R00212), EC 2.3.1.54
   CoA + Pyruvate <-> Acetyl-CoA + Formate  (cytosol)
   Genes: DK181_RS01955

5. NTP:pyruvate O2-phosphotransferase (R02320(dCTP)), EC 2.7.1.40
   Phosphoenolpyruvate + H+ + dCDP -> Pyruvate + dCTP  (cytosol)
   Genes: DK181_RS06595

6. NTP:pyruvate O2-phosphotransferase (R02320(dTTP)), EC 2.7.1.40
   Phosphoenolpyruvate + H+ + dTDP -> Pyruvate + TTP  (cytosol)
   Genes: DK181_RS06595